One subsystem of Lactobacillus plantarum strain RI-265 (Tjmoutinho/Lactobacillus), a genome-scale metabolic model of Lactiplantibacillus plantarum: 17 reactions and 4 genes.
The model file names no subsystems; reactions are grouped by the subsystem or pathway that their identifiers have in BiGG, VMH, KEGG or MetaCyc, so a group may be only a fragment of its pathway.

1. L-Glutamate:tRNA(Glu) ligase (AMP-forming), EC 6.1.1.17, 6.1.1.24
   ATP + L-Glutamate + tRNA-Glu -> PPi + AMP + H+ + L-Glutamyl-tRNA-Glu  (cytosol)
   Genes: 1590_._622_._peg_._1978

2. precorrin-8X methylmutase, EC 5.4.1.2, 5.4.99.60
   2 H+ + Cobalt-precorrin 8 <-> Cobyrinate  (cytosol)
   Genes: 1590_._622_._peg_._991

3. Precorrin 8X 11,12-methylmutase, EC 5.4.1.2, 5.4.99.61
   3 H+ + Precorrin 8 <-> Hydrogenobyrinate  (cytosol)
   Genes: 1590_._622_._peg_._991

4. protoheme ferro-lyase (protoporphyrin-forming), EC 4.99.1.1
   Protoporphyrin + Fe2+ <-> Heme + 2 H+  (cytosol)
   Genes: 1590_._622_._peg_._3192

5. Protoporphyrinogen-IX:oxygen oxidoreductase, EC 1.3.3.4
   6 H2O + 2 Protoporphyrin -> 3 O2 + 2 ProtoporphyrinogenIX  (cytosol)

6. Coproporphyrinogen:oxygen oxidoreductase(decarboxylating), EC 1.3.3.3
   2 H2O + 2 CO2 + ProtoporphyrinogenIX -> O2 + 2 H+ + CoproporphyrinogenIII  (cytosol)

7. Uroporphyrinogen-III carboxy-lyase, EC 4.1.1.37
   4 CO2 + CoproporphyrinogenIII -> 4 H+ + UroporphyrinogenIII  (cytosol)

8. S-Adenosyl-L-methionine:uroporphyrin-III C-methyltransferase, EC 2.1.1.107
   2 S-Adenosyl-L-methionine + UroporphyrinogenIII -> 2 S-Adenosyl-homocysteine + H+ + Precorrin 2  (cytosol)

9. S-Adenosyl-L-methionine:uroporphyrin-III C-methyltransferase, EC 1.3.1.76
   NAD + Precorrin 2 -> NADH + 2 H+ + Sirohydrochlorin  (cytosol)

10. S-Adenosyl-L-methionine:uroporphyrin-III C-methyltransferase, EC 4.99.1.4
   Sirohydrochlorin + Fe2+ -> 2 H+ + Siroheme  (cytosol)

11. ATP:cobinamide Cobeta-adenosyltransferase, EC 2.5.1.17
   ATP + H+ + Cobinamide -> Triphosphate + Adenosyl cobinamide  (cytosol)

12. Adenosyl cobinamide kinase, EC 2.7.1.156
   ATP + Adenosyl cobinamide <-> ADP + H+ + Adenosyl cobinamide phosphate  (cytosol)
   Genes: 1590_._622_._peg_._3138

13. rxn04413, EC 2.7.1.156
   GTP + Adenosyl cobinamide <-> GDP + H+ + Adenosyl cobinamide phosphate  (cytosol)
   Genes: 1590_._622_._peg_._3138

14. Adenosyl cobinamide phosphate guanyltransferase, EC 2.7.7.62
   GTP + Adenosyl cobinamide phosphate -> PPi + H+ + Adenosylcobinamide-GDP  (cytosol)

15. Adenosylcobalamin 5'-phosphate synthase, EC 2.7.8.26
   alpha-Ribazole + Adenosylcobinamide-GDP -> H+ + GMP + Calomide  (cytosol)

16. Nicotinate-nucleotide:dimethylbenzimidazole phospho-D-ribosyltransferase, EC 2.4.2.21
   Nicotinate ribonucleotide + Dimethylbenzimidazole -> H+ + Niacin + alpha-Ribazole 5'-phosphate  (cytosol)

17. alpha-ribazole 5-phosphate phosphatase, EC 3.1.3.73
   H2O + alpha-Ribazole 5'-phosphate -> Phosphate + alpha-Ribazole  (cytosol)

Subsystem: Porphyrin and chlorophyll metabolism